157 (SBRG/bigg_models): Lipopolysaccharide Biosynthesis   Recycling
Organism: an organism or community that the file does not name
8 reactions and 4 genes.

reaction | equation | compartment | EC | gene rule | PMID
Glucosyltransferase I LPS R1 core synthesis | UDPglucose + R1 glucosyl inner core oligosaccharide lipid A with laurate → UDP + H+ + R1 glucosyl glucosyl inner core oligosaccharide lipid A with laurate | cytosol | - | NRG857_18020 | -
Galactosyltransferase I  LPS R1 core synthesis | R1 glucosyl glucosyl glucosyl inner core oligosaccharide lipid A with laurate + UDPgalactose → H+ + UDP + R1 galactosyl glucosyl glucosyl glucosyl inner core oligosaccharide lipid A with laurate | cytosol | - | NRG857_18035 | -
Galactosyltransferase II  LPS R1 core synthesis | UDPgalactose + R1 galactosyl glucosyl glucosyl glucosyl inner core oligosaccharide lipid A with laurate → UDP + H+ + core oligosaccharide lipid A with laurate | cytosol | - | NRG857_18025 | -
LPS heptose kinase II  LPS core synthesis | ATP + heptosyl phospho heptosyl heptosyl kdo2 lipidA with laurate → H+ + ADP + R1 inner core oligosaccharide lipid A E coli with laurate | cytosol | - | NRG857_18030 | -
LPS heptose kinase II  LPS core synthesis | ATP + heptosyl phospho heptosyl heptosyl kdo2 lipidA → H+ + ADP + R1 inner core oligosaccharide lipid A E coli | cytosol | - | NRG857_18030 | -
Glucosyltransferase I LPS R1 core synthesis | UDPglucose + R1 glucosyl inner core oligosaccharide lipid A → UDP + H+ + R1 glucosyl glucosyl inner core oligosaccharide lipid A | cytosol | - | NRG857_18020 | -
Galactosyltransferase I  LPS R1 core synthesis | R1 glucosyl glucosyl glucosyl inner core oligosaccharide lipid A + UDPgalactose → UDP + R1 galactosyl glucosyl glucosyl glucosyl inner core oligosaccharide lipid A + H+ | cytosol | - | NRG857_18035 | -
Galactosyltransferase II  LPS R1 core synthesis | UDPgalactose + R1 galactosyl glucosyl glucosyl glucosyl inner core oligosaccharide lipid A → H+ + core oligosaccharide lipid A + UDP | cytosol | - | NRG857_18025 | -

Genes: NRG857_18020, NRG857_18025, NRG857_18035, NRG857_18030